Galactose metabolism in Coxiella burnetii
Subsystem of 777.26 (emmamglass/Bacterial_Pathogens_GENRE_Database), a genome-scale metabolic model of Coxiella burnetii. It holds 7 reactions and 5 genes.
The model file names no subsystems; reactions are grouped by the subsystem or pathway that their identifiers have in BiGG, VMH, KEGG or MetaCyc, so a group may be only a fragment of its pathway.
Gene identifiers with a prefix, such as cbu:CBU_0341, appear to be sequence matches in KEGG and can belong to other species.

reaction | equation | compartment | EC | gene rule | PMID
rxn32803_c: CTP:D-Tagatose 6-phosphate 1-phosphotransferase | CTP + D-Tagatose 6-phosphate ⇌ CDP + D-Tagatose 1,6-biphosphate + H+ | cytosol | 2.7.1.11 | cbu:CBU_0341 | -
rxn32571_c: ITP:D-Tagatose 6-phosphate 1-phosphotransferase | ITP + D-Tagatose 6-phosphate ⇌ IDP + H+ + D-Tagatose 1,6-biphosphate | cytosol | 2.7.1.11 | cbu:CBU_0341 | -
rxn32492_c: UTP:D-Tagatose 6-phosphate 1-phosphotransferase | UTP + D-Tagatose 6-phosphate ⇌ UDP + H+ + D-Tagatose 1,6-biphosphate | cytosol | 2.7.1.11 | cbu:CBU_0341 | -
rxn33087_c: ATP:D-tagatose-6-phosphate 1-phosphotransferase | ATP + D-Tagatose 6-phosphate ⇌ ADP + H+ + D-Tagatose 1,6-biphosphate | cytosol | 2.7.1.11, 2.7.1.144, 2.7.1.56 | cbu:CBU_0341 or cbu:CBU_1273 | -
rxn07043_c: Galactan Galactohydrolase | H2O → beta D-Galactose | cytosol | 3.2.1.145, 3.2.1.23 | bsca:BBSC_0689 | -
rxn38829_c: 4-epimerase | UDP-glucose ⇌ UDP-galactose | cytosol | 5.1.3.2 | cbs:COXBURSA331_A1121 | -
rxn00358_c: UDP-D-galactopyranose furanomutase | UDP-galactose ⇌ UDP-D-galacto-1,4-furanose | cytosol | 5.4.99.9 | zmm:Zmob_0545 | -